Cardiolipin Biosynthesis CL(18:2(9Z,12Z)/16:1(9Z)/16:1(9Z)/16:0) (PW300446)

Organism: Mus musculus
Category: Metabolic
Propagated by homology from PW218738

Description
Cardiolipin (CL) is an important component of the inner mitochondrial membrane where it constitutes about 20% of the total lipid composition. It is essential for the optimal function of numerous enzymes that are involved in mitochondrial energy metabolism (Wikipedia). Cardiolipin biosynthesis occurs mainly in the mitochondria, but there also exists an alternative synthesis route for CDP-diacylglycerol that takes place in the endoplasmic reticulum. This second route may supplement this pathway. All membrane-localized enzymes are coloured dark green in the image. First, dihydroxyacetone phosphate (or glycerone phosphate) from glycolysis is used by the cytosolic enzyme glycerol-3-phosphate dehydrogenase [NAD(+)] to synthesize sn-glycerol 3-phosphate. Second, the mitochondrial outer membrane enzyme glycerol-3-phosphate acyltransferase esterifies an acyl-group to the sn-1 position of sn-glycerol 3-phosphate to form 1-acyl-sn-glycerol 3-phosphate (lysophosphatidic acid or LPA). Third, the enzyme 1-acyl-sn-glycerol-3-phosphate acyltransferase converts LPA into phosphatidic acid (PA or 1,2-diacyl-sn-glycerol 3-phosphate) by esterifying an acyl-group to the sn-2 position of the glycerol backbone. PA is then transferred to the inner mitochondrial membrane to continue cardiolipin synthesis. Fourth, magnesium-dependent phosphatidate cytidylyltransferase catalyzes the conversion of PA into CDP-diacylglycerol. Fifth, CDP-diacylglycerol--glycerol-3-phosphate 3-phosphatidyltransferase synthesizes phosphatidylglycerophosphate (PGP). Sixth, phosphatidylglycerophosphatase and protein-tyrosine phosphatase dephosphorylates PGP to form phosphatidylglycerol (PG). Last, cardiolipin synthase catalyzes the synthesis of cardiolipin by transferring a phosphatidyl group from a second CDP-diacylglycerol to PG. It requires a divalent metal cation cofactor.

Reactions among these elements
1. Dihydroxyacetone phosphate + NADH => Glycerol 3-phosphate + NAD; enzyme: Glycerol-3-phosphate dehydrogenase [NAD(+)], cytoplasmic (Gpd1)
2. Linoleoyl-CoA + Glycerol 3-phosphate => Coenzyme A + LysoPA(18:2(9Z,12Z)/0:0); enzyme: Glycerol-3-phosphate acyltransferase (Gpam), glycerol-3-phosphate acyltransferase
3. LysoPA(18:2(9Z,12Z)/0:0) + Palmitoleyl-CoA => PA(18:2(9Z,12Z)/16:1(9Z)) + Coenzyme A; enzyme: 1-Acyl-sn-glycerol-3-phosphate acyltransferase epsilon (Agpat5)
4. Cytidine triphosphate + PA(18:2(9Z,12Z)/16:1(9Z)) => Pyrophosphate + CDP-DG(18:2(9Z,12Z)/16:1(9Z)); enzyme: Phosphatidate cytidylyltransferase 2 (Cds2)
5. CDP-DG(18:2(9Z,12Z)/16:1(9Z)) + Glycerol 3-phosphate => PGP(18:2(9Z,12Z)/16:1(9Z)) + Cytidine monophosphate; enzyme: CDP-diacylglycerol--glycerol-3-phosphate 3-phosphatidyltransferase, mitochondrial (Pgs1)

Proteins
Glycerol-3-phosphate dehydrogenase [NAD(+)], cytoplasmic (Gpd1, P13707); Glycerol-3-phosphate dehydrogenase [NAD(+)], cytoplasmic (Gpd1, Q5DTS5); 1-Acyl-sn-glycerol-3-phosphate acyltransferase epsilon (Agpat5, Q9D1E8); 1-acyl-sn-glycerol-3-phosphate acyltransferase epsilon (Agpat5, Q8CGN6); Phosphatidate cytidylyltransferase 2 (Cds2, Q99L43); Phosphatidate cytidylyltransferase 2 (Cds2, Q6NSU1); CDP-diacylglycerol--glycerol-3-phosphate 3-phosphatidyltransferase, mitochondrial (Pgs1, Q8BHF7); CDP-diacylglycerol--glycerol-3-phosphate 3-phosphatidyltransferase, mitochondrial (Pgs1, Q8R4R7); Phosphatidylglycerophosphatase and protein-tyrosine phosphatase 1 (Ptpmt1, Q66GT5); Phosphatidylglycerophosphatase and protein-tyrosine phosphatase 1 (Ptpmt1, Q9D622); Glycerol-3-phosphate acyltransferase; Cardiolipin synthase

Genes in the diagram
Gpam, Crls1

Metabolites
CDP-DG(16:1(9Z)/16:0); CDP-DG(18:2(9Z,12Z)/16:1(9Z)); Coenzyme A; Cytidine monophosphate; Cytidine triphosphate; Dihydroxyacetone phosphate; Glycerol 3-phosphate; Hydrogen Ion; Linoleoyl-CoA; LysoPA(18:2(9Z,12Z)/0:0); NAD; NADH; PA(18:2(9Z,12Z)/16:1(9Z)); Palmitoleyl-CoA; PG(16:0/16:0); PGP(18:2(9Z,12Z)/16:1(9Z)); Phosphate; Pyrophosphate; Water